Stanieria-Cyanosphaera (paromita98/RECONSTRUCTION-OF-GENOME-SCALE-METABOLIC-MODEL): L-lysine degradation I
Organism: Stanieria cyanosphaera
8 reactions and 4 genes.

- H+ + L-Lysine -> CO2 + Cadaverine in the cytosol. L-lysine carboxy-lyase (cadaverine-forming) (EC 4.1.1.18), no gene assigned.
- 2 H+ + NADH + beta-Alanine <-> H2O + NAD + 3-Aminopropanal in the cytosol. 3-aminopropanal:NAD+ oxidoreductase (EC 1.2.1.3, 1.1.1.70), encoded by NC_019748_1_2866264_2867790.
- 2-Oxoglutarate + Putrescine -> L-Glutamate + 4-Aminobutanal in the cytosol. putrescine:2-oxoglutarate aminotransferase (EC 2.6.1.82), encoded by NC_019748_1_2793943_2795184.
- 2-Oxoglutarate + 5-Aminopentanoate <-> L-Glutamate + 5-Oxopentanoate in the cytosol. 5-Aminopentanoate:2-oxoglutarate aminotransferase (EC 2.6.1.48), encoded by NC_019748_1_2793943_2795184.
- H2O + NAD + 5-Oxopentanoate <-> 2 H+ + NADH + Glutarate in the cytosol. glutarate-semialdehyde:NAD+ oxidoreductase (EC 1.2.1.20), encoded by NC_019748_1_2866264_2867790 or NC_019748_1_33212_31812 or NC_019748_1_561529_562899.
- H2O + NAD + 4-Aminobutanal -> 2 H+ + NADH + GABA in the cytosol. 4-aminobutanal:NAD+ 1-oxidoreductase (EC 1.2.1.3, 1.1.1.70), encoded by NC_019748_1_2866264_2867790.
- 4-Aminobutanal <-> H2O + 1-Pyrroline in the cytosol. rxn05118 (EC 2.6.1.82), encoded by NC_019748_1_2793943_2795184.
- 2 H2O + NAD + 1-Pyrroline -> 2 H+ + NADH + GABA in the cytosol. 1-pyrroline dehydrogenase (EC 1.2.1.19, 1.5.1.35), no gene assigned.